Path2Models BMID000000142411: Fatty acid elongation
Organism: Listeria monocytogenes serotype 1/2a (strain 10403S)
1 reaction and 1 gene.
The model assigns no subsystems; reactions are grouped by the KEGG pathway of their KEGG reaction, so a group may be only a fragment of its pathway. Arrows are two-way because the pipeline did not curate directions.

reaction | equation | compartment | EC | gene rule | PMID
MNXR343_i: butanoyl-CoA:acetyl-CoA C-butanoyltransferase | CoA + 3-oxohexanoyl-CoA ⇌ acetyl-CoA(4-) + butanoyl-CoA | intracellular | 2.3.1.155, 2.3.1.16, 2.3.1.9 | LMRG_00866 | -